Carnobacterium_maltaromaticum_A40_bc84__testmultiplegenomes.RAST.fbamodel (TheMEMOLab/SalmonMicrobialGenomeAtlas_SMGA): Cysteine and methionine metabolism
Organism: Carnobacterium maltaromaticum
15 reactions and 22 genes.
The model file names no subsystems; reactions are grouped by the subsystem or pathway that their identifiers have in BiGG, VMH, KEGG or MetaCyc, so a group may be only a fragment of its pathway.

1. acetyl CoA L serine O acetyltransferase, EC 2.3.1.30
   Acetyl-CoA + L-Serine -> CoA + O-Acetyl-L-serine  (cytosol_0)
   Genes: Carnobacterium_maltaromaticum_A40_bc84__testmultiplegenomes.RAST.CDS.3997

2. O3 acetyl L serine hydrogen sulfide 2 amino 2 carboxyethyltransferase, EC 2.5.1.47, 2.5.1.65
   H2S + O-Acetyl-L-serine -> Acetate + L-Cysteine  (cytosol_0)
   Genes: Carnobacterium_maltaromaticum_A40_bc84__testmultiplegenomes.RAST.CDS.571 or Carnobacterium_maltaromaticum_A40_bc84__testmultiplegenomes.RAST.CDS.572

3. L Cysteine hydrogen sulfide lyase deaminating pyruvate forming, EC 4.1.99.1, 4.4.1.1, 4.4.1.28
   H2O + L-Cysteine -> NH3 + Pyruvate + H+ + H2S  (cytosol_0)
   Genes: Carnobacterium_maltaromaticum_A40_bc84__testmultiplegenomes.RAST.CDS.82 or Carnobacterium_maltaromaticum_A40_bc84__testmultiplegenomes.RAST.CDS.1246 or Carnobacterium_maltaromaticum_A40_bc84__testmultiplegenomes.RAST.CDS.81 or Carnobacterium_maltaromaticum_A40_bc84__testmultiplegenomes.RAST.CDS.1245 or Carnobacterium_maltaromaticum_A40_bc84__testmultiplegenomes.RAST.CDS.1247

4. O4 succinyl L homoserine hydrogen sulfide S 3 amino 3 carboxypropyltransferase, EC 2.5.1.-, 2.5.1.48
   H2S + O-Succinyl-L-homoserine -> Succinate + Homocysteine  (cytosol_0)
   Genes: Carnobacterium_maltaromaticum_A40_bc84__testmultiplegenomes.RAST.CDS.600

5. O Succinyl L homoserine succinate lyase adding cysteine, EC 2.5.1.48, 4.2.99.9
   L-Cysteine + O-Succinyl-L-homoserine <-> Succinate + H+ + (2R)-2-azaniumyl-4-{[(2R)-2-azaniumyl-2-carboxylatoethyl]sulfanyl}butanoate  (cytosol_0)
   Genes: Carnobacterium_maltaromaticum_A40_bc84__testmultiplegenomes.RAST.CDS.600

6. 5 Methyltetrahydropteroyltri L glutamate L homocysteine S methyltransferase, EC 2.1.1.14
   Homocysteine + 5-Methyltetrahydropteroyltri-L-glutamate <-> L-Methionine + Tetrahydropteroyltri-L-glutamate  (cytosol_0)
   Genes: Carnobacterium_maltaromaticum_A40_bc84__testmultiplegenomes.RAST.CDS.1252

7. ATP L methionine S adenosyltransferase, EC 2.5.1.6
   H2O + ATP + L-Methionine -> Phosphate + PPi + S-Adenosyl-L-methionine + H+  (cytosol_0)
   Genes: Carnobacterium_maltaromaticum_A40_bc84__testmultiplegenomes.RAST.CDS.1210

8. S-Adenosyl-L-methionine:DNA (cytosine-5-)-methyltransferase, EC 2.1.1.37
   S-Adenosyl-L-methionine + DNA cytosine -> S-Adenosyl-homocysteine + H+ + DNA 5-methylcytosine  (cytosol_0)
   Genes: Carnobacterium_maltaromaticum_A40_bc84__testmultiplegenomes.RAST.CDS.80 or Carnobacterium_maltaromaticum_A40_bc84__testmultiplegenomes.RAST.CDS.79

9. S-Adenosyl-L-homocysteine homocysteinylribohydrolase, EC 3.2.2.9
   H2O + S-Adenosyl-homocysteine <-> Adenine + S-Ribosylhomocysteine  (cytosol_0)
   Genes: Carnobacterium_maltaromaticum_A40_bc84__testmultiplegenomes.RAST.CDS.1404

10. Methylthioadenosine methylthioribohydrolase, EC 3.2.2.16, 3.2.2.9
   H2O + 5-Methylthioadenosine <-> Adenine + 5-Methylthio-D-ribose  (cytosol_0)
   Genes: Carnobacterium_maltaromaticum_A40_bc84__testmultiplegenomes.RAST.CDS.1404 and Carnobacterium_maltaromaticum_A40_bc84__testmultiplegenomes.RAST.CDS.1404

11. L-methionine:oxidized-thioredoxin S-oxidoreductase, EC 1.8.4.13, 1.8.4.14
   H2O + L-Methionine + trdox <-> L-Methionine S-oxide + trdrd  (cytosol_0)
   Genes: (Carnobacterium_maltaromaticum_A40_bc84__testmultiplegenomes.RAST.CDS.258 or Carnobacterium_maltaromaticum_A40_bc84__testmultiplegenomes.RAST.CDS.1835 or Carnobacterium_maltaromaticum_A40_bc84__testmultiplegenomes.RAST.CDS.127) or Carnobacterium_maltaromaticum_A40_bc84__testmultiplegenomes.RAST.CDS.1457

12. O acetyl L homoserine acetate lyase L homocysteine forming
   H2S2O3 + O-Acetyl-L-homoserine + trdrd -> Acetate + H+ + Sulfite + Homocysteine + trdox  (cytosol_0)
   Genes: Carnobacterium_maltaromaticum_A40_bc84__testmultiplegenomes.RAST.CDS.600

13. O acetyl L homoserine hydrogen sulfide S 3 amino 3 carboxypropyltransferase, EC 2.5.1.49, 4.2.99.10
   H2S + O-Acetyl-L-homoserine -> Acetate + Homocysteine  (cytosol_0)
   Genes: Carnobacterium_maltaromaticum_A40_bc84__testmultiplegenomes.RAST.CDS.600

14. L-Cysteine:2-oxoglutarate aminotransferase, EC 2.6.1.1, 2.6.1.3
   2-Oxoglutarate + L-Cysteine <-> L-Glutamate + Mercaptopyruvate  (cytosol_0)
   Genes: Carnobacterium_maltaromaticum_A40_bc84__testmultiplegenomes.RAST.CDS.1796 or Carnobacterium_maltaromaticum_A40_bc84__testmultiplegenomes.RAST.CDS.364 or Carnobacterium_maltaromaticum_A40_bc84__testmultiplegenomes.RAST.CDS.2270

15. Succinyl-CoA:L-homoserine O-succinyltransferase, EC 2.3.1.46
   Succinyl-CoA + L-Homoserine -> CoA + O-Succinyl-L-homoserine  (cytosol_0)
   Genes: Carnobacterium_maltaromaticum_A40_bc84__testmultiplegenomes.RAST.CDS.598